One subsystem of The Consensus Genome-Scale Metabolic Model of Yeast (hongzhonglu/digital_cell_course), a genome-scale metabolic model of Saccharomyces cerevisiae S288C: 8 reactions and 20 genes.

1. 1,3-beta-glucan synthase, EC 2.4.1.34
   UDP-D-glucose [cytoplasm] -> (1->3)-beta-D-glucan [cell envelope] + H+ [cytoplasm] + UDP [cytoplasm]
   Genes: (RHO1 [YPR165W] and FKS1 [YLR342W]) or (RHO1 [YPR165W] and GSC2 [YGR032W]) or (RHO1 [YPR165W] and FKS3 [YMR306W])
   Evidence: PMID 7649185
   Note: MetaNetX ID curated (PR #220)

2. 1,6-beta-glucan synthase
   UDP-D-glucose [cytoplasm] -> (1->6)-beta-D-glucan [cell envelope] + H+ [cytoplasm] + UDP [cytoplasm]
   Genes: SKN1 [YGR143W] or KRE6 [YPR159W]
   Evidence: PMID 8321211

3. alpha,alpha-trehalose-phosphate synthase (UDP-forming), EC 2.4.1.15, 3.1.3.12
   D-glucose 6-phosphate + UDP-D-glucose -> alpha,alpha-trehalose 6-phosphate + H+ + UDP  (cytoplasm)
   Genes: (TPS1 [YBR126C] and TPS2 [YDR074W] and TSL1 [YML100W]) or (TPS1 [YBR126C] and TPS2 [YDR074W] and TPS3 [YMR261C])
   Evidence: PMID 21623372
   Note: MetaNetX ID curated (PR #220)

4. trehalose-phosphatase, EC 2.4.1.15, 3.1.3.12
   alpha,alpha-trehalose 6-phosphate + H2O -> phosphate + trehalose  (cytoplasm)
   Genes: (TPS1 [YBR126C] and TPS2 [YDR074W] and TSL1 [YML100W]) or (TPS1 [YBR126C] and TPS2 [YDR074W] and TPS3 [YMR261C])
   Evidence: PMID 21623372

5. exo-1,3-beta-glucan glucohydrase, EC 3.2.1.58, 3.2.1.6
   (1->3)-beta-D-glucan + H2O -> D-glucose  (extracellular)
   Genes: EXG2 [YDR261C] or BGL2 [YGR282C] or EXG1 [YLR300W] or DSE4 [YNR067C] or SPR1 [YOR190W]
   Evidence: PMID 8458852

6. glycogen (starch) synthase, EC 2.4.1.11, 2.4.1.186
   UDP-D-glucose -> glycogen + H+ + UDP  (cytoplasm)
   Genes: (GSY1 [YFR015C] and GLG2 [YJL137C]) or (GSY1 [YFR015C] and GLG1 [YKR058W]) or (GLG2 [YJL137C] and GSY2 [YLR258W]) or (GLG1 [YKR058W] and GSY2 [YLR258W])
   Evidence: PMID 8900126
   Note: MetaNetX ID curated (PR #220) | model.S(610,399) curated (PR #222)

7. sucrose hydrolyzing enzyme, EC 3.2.1.26
   H2O + sucrose -> D-fructose + D-glucose  (extracellular)
   Genes: SUC2 [YIL162W]

8. alpha-glucosidase, EC 3.2.1.20
   H2O + 6-O-alpha-D-glucopyranosyl-D-fructofuranose -> D-fructose + D-glucose  (cytoplasm)
   Note: added after the Biolog update (PR #149); sabiork:11700;6-O-alpha-D-glucopyranosyl-D-fructofuranose_C Source

Subsystem: Starch and sucrose metabolism